A KEGG organism pathway
Organism: Bacillus thuringiensis HD-771 (Prokaryotes > Bacteria > Bacilli > Bacillus)
Derived from the reference map by orthology, which does not show that the pathway is active here.

[Reaction sequence 1 (genes listed for only part of it)]
(1) CO2 + D-Ribulose 1,5-bisphosphate => 3-Phospho-D-glycerate. Reaction R00024. No gene is listed for this step.
(2) 3-Phospho-D-glycerate => 3-Phospho-D-glyceroyl phosphate. ATP + 3-Phospho-D-glycerate <=> ADP + 3-Phospho-D-glyceroyl phosphate (R01512, EC 2.7.2.3). Catalysed by phosphoglycerate kinase: pgk (BTG_23045).
(3) 3-Phospho-D-glyceroyl phosphate => D-Glyceraldehyde 3-phosphate. D-Glyceraldehyde 3-phosphate + Orthophosphate + NAD+ <=> 3-Phospho-D-glyceroyl phosphate + NADH + H+ (R01061, EC 1.2.1.12, 1.2.1.59). Catalysed by glyceraldehyde 3-phosphate dehydrogenase (phosphorylating): BTG_23040; glyceraldehyde-3-phosphate dehydrogenase (NAD(P)+) (phosphorylating): BTG_25950. Alternatively: D-Glyceraldehyde 3-phosphate + Orthophosphate + NADP+ <=> 3-Phospho-D-glyceroyl phosphate + NADPH + H+ (R01063, EC 1.2.1.59). Catalysed by glyceraldehyde-3-phosphate dehydrogenase (NAD(P)+) (phosphorylating): BTG_25950.
(4) D-Glyceraldehyde 3-phosphate <=> Glycerone phosphate (R01015, EC 5.3.1.1). Catalysed by triosephosphate isomerase (TIM): tpiA (BTG_23050).
(5) D-Glyceraldehyde 3-phosphate + Glycerone phosphate => D-Fructose 1,6-bisphosphate. D-Fructose 1,6-bisphosphate <=> Glycerone phosphate + D-Glyceraldehyde 3-phosphate (R01068, EC 4.1.2.13). Catalysed by fructose-bisphosphate aldolase, class II: BTG_21705.
(6) D-Fructose 1,6-bisphosphate => D-Fructose 6-phosphate. D-Fructose 1,6-bisphosphate + H2O <=> D-Fructose 6-phosphate + Orthophosphate (R00762, EC 3.1.3.11). Catalysed by fructose-1,6-bisphosphatase II: glpX (BTG_21720), BTG_24030.
(7) D-Fructose 6-phosphate + D-Glyceraldehyde 3-phosphate <=> D-Erythrose 4-phosphate + D-Xylulose 5-phosphate (R01067, EC 2.2.1.1). Catalysed by transketolase: BTG_00945, BTG_02610.
(8) D-Erythrose 4-phosphate + Glycerone phosphate => Sedoheptulose 1,7-bisphosphate. Sedoheptulose 1,7-bisphosphate <=> Glycerone phosphate + D-Erythrose 4-phosphate (R01829, EC 4.1.2.13). Catalysed by fructose-bisphosphate aldolase, class II: BTG_21705.
(9) From the product of step 7: D-Erythrose 4-phosphate + D-Fructose 6-phosphate => Sedoheptulose 7-phosphate + D-Glyceraldehyde 3-phosphate. Sedoheptulose 7-phosphate + D-Glyceraldehyde 3-phosphate <=> D-Erythrose 4-phosphate + D-Fructose 6-phosphate (R08575, EC 2.2.1.2). Catalysed by transaldolase: BTG_02620, BTG_17810.
(10) From the product of step 8: Sedoheptulose 1,7-bisphosphate => Sedoheptulose 7-phosphate. Reaction R01845. No gene is listed for this step.
(11) Sedoheptulose 7-phosphate + D-Glyceraldehyde 3-phosphate <=> D-Ribose 5-phosphate + D-Xylulose 5-phosphate (R01641, EC 2.2.1.1). Catalysed by transketolase: BTG_00945, BTG_02610.
(12) D-Ribose 5-phosphate <=> D-Ribulose 5-phosphate (R01056, EC 5.3.1.6). Catalysed by ribose 5-phosphate isomerase A: BTG_05420; ribose 5-phosphate isomerase B: BTG_21805.
(13) From the product of step 11: D-Xylulose 5-phosphate => D-Ribulose 5-phosphate. D-Ribulose 5-phosphate <=> D-Xylulose 5-phosphate (R01529, EC 5.1.3.1). Catalysed by ribulose-phosphate 3-epimerase: BTG_30480.
(14) D-Ribulose 5-phosphate => D-Ribulose 1,5-bisphosphate. Reaction R01523. No gene is listed for this step.

[Further reactions]
Oxaloacetate => (S)-Malate. (S)-Malate + NAD+ <=> Oxaloacetate + NADH + H+ (R00342, EC 1.1.1.37). Catalysed by malate dehydrogenase: BTG_25900.
Oxaloacetate => Phosphoenolpyruvate. ATP + Oxaloacetate <=> ADP + Phosphoenolpyruvate + CO2 (R00341, EC 4.1.1.49). Catalysed by phosphoenolpyruvate carboxykinase (ATP): BTG_25040.

This pathway is Carbon fixation in photosynthetic organisms - Bacillus thuringiensis HD-771.
KEGG pathway bti00710
Class: Metabolism > Energy metabolism
